Gut microbiome atlas model msp_0025: Glycerophospholipid metabolism
Organism: Akkermansia muciniphila (metagenomic species pangenome msp_0025)
17 reactions.
The model file names no subsystems; reactions are grouped by the subsystem or pathway that their identifiers have in BiGG, VMH, KEGG or MetaCyc, so a group may be only a fragment of its pathway.

reaction | equation | compartment | EC | gene rule | PMID
Acetylcholine aectylhydrolase | H2O + Acetylcholine -> Acetate + H+ + Choline | cytosol | 3.1.1.7 | - | -
sn-Glycero-3-phosphocholine glycerophosphohydrolase | H2O + Glycerophosphocholine -> Glycerol-3-phosphate + Choline | cytosol | 3.1.4.2, 3.1.4.46 | - | -
sn-Glycerol-3-phosphate:(acceptor) 2-oxidoreductase | FAD + Glycerol-3-phosphate <-> Glycerone-phosphate + FADH2 | cytosol | 1.1.99.5 | - | -
sn-Glycerol-3-phosphate:NAD+ 2-oxidoreductase | NADH + H+ + Glycerone-phosphate -> NAD + Glycerol-3-phosphate | cytosol | 1.1.1.8, 1.1.1.94, 1.1.1.261 | - | -
CTP:sn-glycerol-3-phosphate cytidylyltransferase | CTP + Glycerol-3-phosphate <-> PPi + CDPglycerol | cytosol | 2.7.7.39 | - | -
sn-Glycero-3-phosphoethanolamine glycerophosphohydrolase | H2O + Glycerophosphoethanolamine -> Glycerol-3-phosphate + Aminoethanol | cytosol | 3.1.4.2, 3.1.4.46 | - | -
CTP:choline-phosphate cytidylyltransferase | CTP + Phosphocholine <-> PPi + CDPcholine | cytosol | 2.7.7.15 | - | -
Phosphatidylcholine phosphatidohydrolase | H2O + Lecithin -> Choline + 1,2-diacyl-sn-glycerol 3-phosphate | cytosol | 3.1.4.4 | - | -
CTP:phosphatidate cytidyltransferase | CTP + 1,2-diacyl-sn-glycerol 3-phosphate <-> PPi + CDP-diacylglycerol | cytosol | 2.7.7.41 | - | -
CDPdiacylglycerol phosphatidylhydrolase | H2O + CDP-diacylglycerol -> CMP + 1,2-diacyl-sn-glycerol 3-phosphate | cytosol | 3.6.1.26 | - | -
Phosphatidylglycerophosphate phosphohydrolase | H2O + Phosphatidylglycerophosphate -> Phosphate + H+ + Phosphatidylglycerol | cytosol | 3.1.3.27 | - | -
cardiolipin synthase | 2 Phosphatidylglycerol <-> Glycerol + Cardiolipin | cytosol | 2.7.8.- | - | -
Phsophatidyl-L-serine carboxy-lyase | H+ + ps_BS -> CO2 + Phosphatidylethanolamine | cytosol | 4.1.1.65 | - | -
Phosphatidylethanolamine phosphatidohydrolase | H2O + H+ + Phosphatidylethanolamine -> Aminoethanol + 1,2-diacyl-sn-glycerol 3-phosphate | cytosol | 3.1.4.4 | - | -
S-Adenosyl-L-methionine:phosphatidylethanolamine N-methyltransferase | S-Adenosyl-L-methionine + Phosphatidylethanolamine -> S-Adenosyl-homocysteine + H+ + Phosphatidyl-N-methylethanolamine | cytosol | 2.1.1.17 | - | -
S-Adenosyl-L-methionine:phosphatidyl-N-methylethanolamine | S-Adenosyl-homocysteine + H+ + Lecithin -> S-Adenosyl-L-methionine + Phosphatidyl-N-dimethylethanolamine | cytosol | 2.1.1.71 | - | -
S-Adenosyl-L-methionine:phosphatidyl-N-methylethanolamine | S-Adenosyl-L-methionine + Phosphatidyl-N-methylethanolamine <-> S-Adenosyl-homocysteine + Phosphatidyl-N-dimethylethanolamine | cytosol | 2.1.1.71 | - | -